One subsystem of metaCycRxns (SysBioChalmers/RAVEN), a genome-scale metabolic model of an organism or community that the file does not name: 5 reactions.

- O2 + L-Phenylalanine + H+ + H2O => NH3 + CO2 + H2O2 + alpha-Tolualdehyde. RXN-8990 (EC 4.1.1.109), no gene assigned. PMID 16766535.
- NADPH + alpha-Tolualdehyde + H+ => 2-phenylethanol + NADP. aldehyde dehydrogenase (2-phenylethanol, NADP), no gene assigned. PMID 17644147.
- 2-phenylethanol + NAD <=> NADH + alpha-Tolualdehyde + H+. Phenylethylalcohol:NAD+ oxidoreductase (EC 1.1.1.1), no gene assigned. PMID 12499363.
- L-Phenylalanine + H+ => CO2 + Phenethylamine. L-Phenylalanine carboxy-lyase (EC 4.1.1.53), no gene assigned.
- O2 + Phenethylamine + H2O => NH3 + H2O2 + alpha-Tolualdehyde. Phenethylamine:oxygen oxidoreductase (deaminating) (EC 1.4.3.21), no gene assigned.

Subsystem: phenylethanol biosynthesis